# Fatty acid degradation - Cedecea neteri ND14a
KEGG pathway cen00071
Organism: Cedecea neteri ND14a (Prokaryotes > Bacteria > Enterobacteria > Cedecea)
The steps and any description are KEGG's general ones. This genome's genes are matched to them by orthology.
Class: Metabolism > Lipid metabolism

## beta-Oxidation (module M00087, complete in this genome)
1) Palmitoyl-CoA => trans-Hexadec-2-enoyl-CoA. Palmitoyl-CoA + FAD <=> trans-Hexadec-2-enoyl-CoA + FADH2 (R01279, EC 1.3.99.-). Catalysed by acyl-CoA dehydrogenase: fadE (LH86_09635).
2) trans-Hexadec-2-enoyl-CoA <=> (S)-3-Hydroxyhexadecanoyl-CoA. (S)-3-Hydroxyhexadecanoyl-CoA <=> trans-Hexadec-2-enoyl-CoA + H2O (R04738, EC 4.2.1.17). Catalysed by enoyl-CoA hydratase: LH86_15470; 3-hydroxyacyl-CoA dehydrogenase / enoyl-CoA hydratase / 3-hydroxybutyryl-CoA epimerase: fadJ (LH86_20475); 3-hydroxyacyl-CoA dehydrogenase / enoyl-CoA hydratase / 3-hydroxybutyryl-CoA epimerase / enoyl-CoA isomerase: fadB (LH86_06215).
3) (S)-3-Hydroxyhexadecanoyl-CoA <=> 3-Oxopalmitoyl-CoA. (S)-3-Hydroxyhexadecanoyl-CoA + NAD+ <=> 3-Oxopalmitoyl-CoA + NADH + H+ (R04737, EC 1.1.1.35). Catalysed by 3-hydroxyacyl-CoA dehydrogenase / enoyl-CoA hydratase / 3-hydroxybutyryl-CoA epimerase: fadJ; 3-hydroxyacyl-CoA dehydrogenase / enoyl-CoA hydratase / 3-hydroxybutyryl-CoA epimerase / enoyl-CoA isomerase: fadB.
4) 3-Oxopalmitoyl-CoA <=> Tetradecanoyl-CoA + Acetyl-CoA. Tetradecanoyl-CoA + Acetyl-CoA <=> CoA + 3-Oxopalmitoyl-CoA (R03991, EC 2.3.1.16). Catalysed by acetyl-CoA acyltransferase: fadA (LH86_06210), fadI (LH86_20480).
5) Tetradecanoyl-CoA => trans-Tetradec-2-enoyl-CoA. Tetradecanoyl-CoA + FAD <=> trans-Tetradec-2-enoyl-CoA + FADH2 (R03990, EC 1.3.99.-). Catalysed by acyl-CoA dehydrogenase: fadE.
6) trans-Tetradec-2-enoyl-CoA <=> (S)-3-Hydroxytetradecanoyl-CoA. (S)-3-Hydroxytetradecanoyl-CoA <=> trans-Tetradec-2-enoyl-CoA + H2O (R04740, EC 4.2.1.17). Catalysed by enoyl-CoA hydratase: LH86_15470; 3-hydroxyacyl-CoA dehydrogenase / enoyl-CoA hydratase / 3-hydroxybutyryl-CoA epimerase: fadJ; 3-hydroxyacyl-CoA dehydrogenase / enoyl-CoA hydratase / 3-hydroxybutyryl-CoA epimerase / enoyl-CoA isomerase: fadB.
7) (S)-3-Hydroxytetradecanoyl-CoA <=> 3-Oxotetradecanoyl-CoA. (S)-3-Hydroxytetradecanoyl-CoA + NAD+ <=> 3-Oxotetradecanoyl-CoA + NADH (R04739, EC 1.1.1.35). Catalysed by 3-hydroxyacyl-CoA dehydrogenase / enoyl-CoA hydratase / 3-hydroxybutyryl-CoA epimerase: fadJ; 3-hydroxyacyl-CoA dehydrogenase / enoyl-CoA hydratase / 3-hydroxybutyryl-CoA epimerase / enoyl-CoA isomerase: fadB.
8) 3-Oxotetradecanoyl-CoA <=> Lauroyl-CoA + Acetyl-CoA. Lauroyl-CoA + Acetyl-CoA <=> CoA + 3-Oxotetradecanoyl-CoA (R03858, EC 2.3.1.16). Catalysed by acetyl-CoA acyltransferase: fadA, fadI.
9) Lauroyl-CoA => 2-trans-Dodecenoyl-CoA. Lauroyl-CoA + FAD <=> 2-trans-Dodecenoyl-CoA + FADH2 (R03857, EC 1.3.99.-). Catalysed by acyl-CoA dehydrogenase: fadE.
10) 2-trans-Dodecenoyl-CoA <=> (S)-3-Hydroxydodecanoyl-CoA. (S)-3-Hydroxydodecanoyl-CoA <=> 2-trans-Dodecenoyl-CoA + H2O (R04170, EC 4.2.1.17). Catalysed by enoyl-CoA hydratase: LH86_15470; 3-hydroxyacyl-CoA dehydrogenase / enoyl-CoA hydratase / 3-hydroxybutyryl-CoA epimerase: fadJ; 3-hydroxyacyl-CoA dehydrogenase / enoyl-CoA hydratase / 3-hydroxybutyryl-CoA epimerase / enoyl-CoA isomerase: fadB.
11) (S)-3-Hydroxydodecanoyl-CoA <=> 3-Oxododecanoyl-CoA. (S)-3-Hydroxydodecanoyl-CoA + NAD+ <=> 3-Oxododecanoyl-CoA + NADH + H+ (R04741, EC 1.1.1.35). Catalysed by 3-hydroxyacyl-CoA dehydrogenase / enoyl-CoA hydratase / 3-hydroxybutyryl-CoA epimerase: fadJ; 3-hydroxyacyl-CoA dehydrogenase / enoyl-CoA hydratase / 3-hydroxybutyryl-CoA epimerase / enoyl-CoA isomerase: fadB.
12) 3-Oxododecanoyl-CoA <=> Decanoyl-CoA + Acetyl-CoA. Decanoyl-CoA + Acetyl-CoA <=> CoA + 3-Oxododecanoyl-CoA (R04742, EC 2.3.1.16). Catalysed by acetyl-CoA acyltransferase: fadA, fadI.
13) Decanoyl-CoA => trans-Dec-2-enoyl-CoA. Decanoyl-CoA + FAD <=> trans-Dec-2-enoyl-CoA + FADH2 (R04754, EC 1.3.99.-). Catalysed by acyl-CoA dehydrogenase: fadE.
14) trans-Dec-2-enoyl-CoA <=> (S)-Hydroxydecanoyl-CoA. (S)-Hydroxydecanoyl-CoA <=> trans-Dec-2-enoyl-CoA + H2O (R04744, EC 4.2.1.17). Catalysed by enoyl-CoA hydratase: LH86_15470; 3-hydroxyacyl-CoA dehydrogenase / enoyl-CoA hydratase / 3-hydroxybutyryl-CoA epimerase: fadJ; 3-hydroxyacyl-CoA dehydrogenase / enoyl-CoA hydratase / 3-hydroxybutyryl-CoA epimerase / enoyl-CoA isomerase: fadB.
15) (S)-Hydroxydecanoyl-CoA <=> 3-Oxodecanoyl-CoA. Reaction R04743. No gene is listed for this step.
16) 3-Oxodecanoyl-CoA <=> Octanoyl-CoA + Acetyl-CoA. Octanoyl-CoA + Acetyl-CoA <=> CoA + 3-Oxodecanoyl-CoA (R03778, EC 2.3.1.16). Catalysed by acetyl-CoA acyltransferase: fadA, fadI.
17) Octanoyl-CoA => trans-Oct-2-enoyl-CoA. Octanoyl-CoA + FAD <=> trans-Oct-2-enoyl-CoA + FADH2 (R03777, EC 1.3.99.-). Catalysed by acyl-CoA dehydrogenase: fadE.
18) trans-Oct-2-enoyl-CoA <=> (S)-3-Hydroxyoctanoyl-CoA. (S)-3-Hydroxyoctanoyl-CoA <=> trans-Oct-2-enoyl-CoA + H2O (R04746, EC 4.2.1.17). Catalysed by enoyl-CoA hydratase: LH86_15470; 3-hydroxyacyl-CoA dehydrogenase / enoyl-CoA hydratase / 3-hydroxybutyryl-CoA epimerase: fadJ; 3-hydroxyacyl-CoA dehydrogenase / enoyl-CoA hydratase / 3-hydroxybutyryl-CoA epimerase / enoyl-CoA isomerase: fadB.
19) (S)-3-Hydroxyoctanoyl-CoA <=> 3-Oxooctanoyl-CoA. (S)-3-Hydroxyoctanoyl-CoA + NAD+ <=> 3-Oxooctanoyl-CoA + NADH + H+ (R04745, EC 1.1.1.35). Catalysed by 3-hydroxyacyl-CoA dehydrogenase / enoyl-CoA hydratase / 3-hydroxybutyryl-CoA epimerase: fadJ; 3-hydroxyacyl-CoA dehydrogenase / enoyl-CoA hydratase / 3-hydroxybutyryl-CoA epimerase / enoyl-CoA isomerase: fadB.
20) 3-Oxooctanoyl-CoA <=> Hexanoyl-CoA + Acetyl-CoA. Hexanoyl-CoA + Acetyl-CoA <=> CoA + 3-Oxooctanoyl-CoA (R04747, EC 2.3.1.16). Catalysed by acetyl-CoA acyltransferase: fadA, fadI.
21) Hexanoyl-CoA => trans-Hex-2-enoyl-CoA. Hexanoyl-CoA + FAD <=> trans-Hex-2-enoyl-CoA + FADH2 (R04751, EC 1.3.99.-). Catalysed by acyl-CoA dehydrogenase: fadE.
22) trans-Hex-2-enoyl-CoA <=> (S)-Hydroxyhexanoyl-CoA. (S)-Hydroxyhexanoyl-CoA <=> trans-Hex-2-enoyl-CoA + H2O (R04749, EC 4.2.1.17). Catalysed by enoyl-CoA hydratase: LH86_15470; 3-hydroxyacyl-CoA dehydrogenase / enoyl-CoA hydratase / 3-hydroxybutyryl-CoA epimerase: fadJ; 3-hydroxyacyl-CoA dehydrogenase / enoyl-CoA hydratase / 3-hydroxybutyryl-CoA epimerase / enoyl-CoA isomerase: fadB.
23) (S)-Hydroxyhexanoyl-CoA <=> 3-Oxohexanoyl-CoA. (S)-Hydroxyhexanoyl-CoA + NAD+ <=> 3-Oxohexanoyl-CoA + NADH + H+ (R04748, EC 1.1.1.35). Catalysed by 3-hydroxyacyl-CoA dehydrogenase / enoyl-CoA hydratase / 3-hydroxybutyryl-CoA epimerase: fadJ; 3-hydroxyacyl-CoA dehydrogenase / enoyl-CoA hydratase / 3-hydroxybutyryl-CoA epimerase / enoyl-CoA isomerase: fadB.
24) 3-Oxohexanoyl-CoA <=> Butanoyl-CoA + Acetyl-CoA. Acetyl-CoA + Butanoyl-CoA <=> CoA + 3-Oxohexanoyl-CoA (R01177, EC 2.3.1.16). Catalysed by acetyl-CoA acyltransferase: fadA, fadI.
25) Butanoyl-CoA => Crotonoyl-CoA. Butanoyl-CoA + FAD <=> FADH2 + Crotonoyl-CoA (R01175, EC 1.3.99.-). Catalysed by acyl-CoA dehydrogenase: fadE.
26) Crotonoyl-CoA <=> (S)-3-Hydroxybutanoyl-CoA. (S)-3-Hydroxybutanoyl-CoA <=> Crotonoyl-CoA + H2O (R03026, EC 4.2.1.17). Catalysed by enoyl-CoA hydratase: LH86_15470; 3-hydroxyacyl-CoA dehydrogenase / enoyl-CoA hydratase / 3-hydroxybutyryl-CoA epimerase: fadJ; 3-hydroxyacyl-CoA dehydrogenase / enoyl-CoA hydratase / 3-hydroxybutyryl-CoA epimerase / enoyl-CoA isomerase: fadB.
27) (S)-3-Hydroxybutanoyl-CoA <=> Acetoacetyl-CoA. (S)-3-Hydroxybutanoyl-CoA + NAD+ <=> Acetoacetyl-CoA + NADH + H+ (R01975, EC 1.1.1.35). Catalysed by 3-hydroxyacyl-CoA dehydrogenase / enoyl-CoA hydratase / 3-hydroxybutyryl-CoA epimerase: fadJ; 3-hydroxyacyl-CoA dehydrogenase / enoyl-CoA hydratase / 3-hydroxybutyryl-CoA epimerase / enoyl-CoA isomerase: fadB.
28) Acetoacetyl-CoA <=> Acetyl-CoA. 2 Acetyl-CoA <=> CoA + Acetoacetyl-CoA (R00238, EC 2.3.1.16). Catalysed by acetyl-CoA acyltransferase: fadA, fadI.

## Further reactions
Hexadecanoic acid <=> Palmitoyl-CoA. ATP + Hexadecanoic acid + CoA <=> AMP + Palmitoyl-CoA + Diphosphate (R01280, EC 6.2.1.3). Catalysed by long-chain-fatty-acid---CoA ligase: LH86_17725.
(S)-3-Hydroxybutanoyl-CoA <=> (R)-3-Hydroxybutanoyl-CoA (R03276, EC 5.1.2.3). Catalysed by 3-hydroxyacyl-CoA dehydrogenase / enoyl-CoA hydratase / 3-hydroxybutyryl-CoA epimerase: fadJ; 3-hydroxyacyl-CoA dehydrogenase / enoyl-CoA hydratase / 3-hydroxybutyryl-CoA epimerase / enoyl-CoA isomerase: fadB.
Acyl-carrier protein + Long-chain fatty acid <=> Long-chain acyl-[acyl-carrier protein]. ATP + Long-chain fatty acid + Acyl-carrier protein <=> AMP + Diphosphate + Long-chain acyl-[acyl-carrier protein] (R01406, EC 6.2.1.20). Catalysed by acyl-[acyl-carrier-protein]-phospholipid O-acyltransferase / long-chain-fatty-acid--[acyl-carrier-protein] ligase: LH86_01375.
cis,cis-3,6-Dodecadienoyl-CoA <=> trans,cis-Lauro-2,6-dienoyl-CoA (R04756, EC 5.3.3.8). Catalysed by 3-hydroxyacyl-CoA dehydrogenase / enoyl-CoA hydratase / 3-hydroxybutyryl-CoA epimerase / enoyl-CoA isomerase: fadB.
Primary alcohol <=> Aldehyde. Primary alcohol + NAD+ <=> Aldehyde + NADH + H+ (R00623, EC 1.1.1.1). Catalysed by alcohol dehydrogenase: LH86_04125; S-(hydroxymethyl)glutathione dehydrogenase / alcohol dehydrogenase: LH86_15205; acetaldehyde dehydrogenase / alcohol dehydrogenase: LH86_17210.
Aldehyde <=> Fatty acid. Aldehyde + NAD+ + H2O <=> Fatty acid + NADH + H+ (R00631, EC 1.2.1.3). Catalysed by aldehyde dehydrogenase (NAD+): LH86_15290.

## Modules complete in this genome
beta-Oxidation, acyl-CoA synthesis (M00086)
beta-Oxidation (M00087)
